iTO977 (Fxe/biomodels): Porphyrin and Chlorophyll Metabolism
Organism: Saccharomyces cerevisiae S288C
3 reactions and 4 genes.

- dihydrosirohydrochlorin_C42H48N4O16 + NADPH_C21H30N7O17P3 -> NADP(+)_C21H28N7O17P3 + sirohydrochlorin_C42H46N4O16 in the cytoplasm. sirohydrochlorin dehydrogenase, encoded by MET8 [YBR213W].
- sirohydrochlorin_C42H46N4O16 + Fe2+_Fe -> Siroheme in the cytoplasm. sirohydrochlorin ferrochetalase, encoded by MET8 [YBR213W].
- Heme O + NADH_C21H29N7O14P2 + O2_O2 -> Heme A + NAD(+)_C21H27N7O14P2 in the mitochondrion. Heme O monooxygenase, mitochondrial, encoded by (ARH1 [YDR376W] and COX15 [YER141W]) and YAH1 [YPL252C].

Genes: MET8, ARH1, COX15, YAH1